Biosynthesis of nucleotide sugars - Ruegeria pomeroyi
KEGG pathway sil01250
Organism: Ruegeria pomeroyi (Prokaryotes > Bacteria > Alphaproteobacteria > Ruegeria)
Projected from a reference pathway through KEGG orthologs, so not all of it need apply to this organism.
Class: Pathway map

UDP-MurNAc biosynthesis, Fru-6P => UDP-MurNAc (module M00995, complete in this genome):
(1) D-Fructose 6-phosphate => D-Glucosamine 6-phosphate. L-Glutamine + D-Fructose 6-phosphate <=> L-Glutamate + D-Glucosamine 6-phosphate (R00768, EC 2.6.1.16). Catalysed by glutamine---fructose-6-phosphate transaminase (isomerizing): SPO1843, glmS (SPOA0140).
(2) D-Glucosamine 6-phosphate => alpha-D-Glucosamine 1-phosphate. alpha-D-Glucosamine 1-phosphate <=> D-Glucosamine 6-phosphate (R02060, EC 5.4.2.10). Catalysed by phosphoglucosamine mutase: glmM (SPO1364).
(3) alpha-D-Glucosamine 1-phosphate => N-Acetyl-alpha-D-glucosamine 1-phosphate. Acetyl-CoA + alpha-D-Glucosamine 1-phosphate <=> CoA + N-Acetyl-alpha-D-glucosamine 1-phosphate (R05332, EC 2.3.1.157). Catalysed by bifunctional UDP-N-acetylglucosamine pyrophosphorylase / glucosamine-1-phosphate N-acetyltransferase: glmU (SPO2797).
(4) N-Acetyl-alpha-D-glucosamine 1-phosphate => UDP-N-acetyl-alpha-D-glucosamine. UTP + N-Acetyl-alpha-D-glucosamine 1-phosphate <=> Diphosphate + UDP-N-acetyl-alpha-D-glucosamine (R00416, EC 2.7.7.23). Catalysed by bifunctional UDP-N-acetylglucosamine pyrophosphorylase / glucosamine-1-phosphate N-acetyltransferase: glmU.
(5) UDP-N-acetyl-alpha-D-glucosamine => UDP-N-acetyl-3-(1-carboxyvinyl)-D-glucosamine. Phosphoenolpyruvate + UDP-N-acetyl-alpha-D-glucosamine <=> UDP-N-acetyl-3-(1-carboxyvinyl)-D-glucosamine + Orthophosphate (R00660, EC 2.5.1.7). Catalysed by UDP-N-acetylglucosamine 1-carboxyvinyltransferase: murA (SPOA0137).
(6) UDP-N-acetyl-3-(1-carboxyvinyl)-D-glucosamine => UDP-N-acetylmuramate. UDP-N-acetylmuramate + NAD+ <=> UDP-N-acetyl-3-(1-carboxyvinyl)-D-glucosamine + NADH + H+ (R03191, EC 1.3.1.98). Catalysed by UDP-N-acetylmuramate dehydrogenase: murB (SPO1200). Alternatively: UDP-N-acetylmuramate + NADP+ <=> UDP-N-acetyl-3-(1-carboxyvinyl)-D-glucosamine + NADPH + H+ (R03192, EC 1.3.1.98). Catalysed by UDP-N-acetylmuramate dehydrogenase: murB.

CMP-KDO biosynthesis, ribulose-5P => CMP-KDO (module M00063, partly present):
(1) D-Ribulose 5-phosphate => D-Arabinose 5-phosphate. D-Arabinose 5-phosphate <=> D-Ribulose 5-phosphate (R01530, EC 5.3.1.13). Catalysed by arabinose-5-phosphate isomerase: kdsD (SPO0082).
(2) D-Arabinose 5-phosphate => 3-Deoxy-D-manno-octulosonate 8-phosphate. 3-Deoxy-D-manno-octulosonate 8-phosphate + Orthophosphate <=> Phosphoenolpyruvate + D-Arabinose 5-phosphate + H2O (R03254, EC 2.5.1.55). Catalysed by 2-dehydro-3-deoxyphosphooctonate aldolase (KDO 8-P synthase): kdsA (SPO0947).
(3) 3-Deoxy-D-manno-octulosonate 8-phosphate => 3-Deoxy-D-manno-octulosonate. Reaction R03350. No gene is listed for this step.
(4) 3-Deoxy-D-manno-octulosonate => CMP-3-deoxy-D-manno-octulosonate. CTP + 3-Deoxy-D-manno-octulosonate <=> Diphosphate + CMP-3-deoxy-D-manno-octulosonate (R03351, EC 2.7.7.38). Catalysed by 3-deoxy-manno-octulosonate cytidylyltransferase (CMP-KDO synthetase): kdsB (SPO0038).

UDP-MurNAc biosynthesis, anhMurNAc => UDP-MurNAc (module M00996, partly present):
(1) 1,6-Anhydro-N-acetyl-beta-muramate => N-Acetylmuramic acid 6-phosphate. ATP + 1,6-Anhydro-N-acetyl-beta-muramate + H2O <=> ADP + N-Acetylmuramic acid 6-phosphate (R12755, EC 2.7.1.170). Catalysed by anhydro-N-acetylmuramic acid kinase: SPO2483.
(2) N-Acetylmuramic acid 6-phosphate => N-Acetylmuramate. Reaction R11785. No gene is listed for this step.
(3) N-Acetylmuramate => N-Acetylmuramic acid alpha-1-phosphate. N-Acetylmuramate + ATP <=> N-Acetylmuramic acid alpha-1-phosphate + ADP (R11024, EC 2.7.1.221). Catalysed by N-acetylmuramate 1-kinase: SPO3870.
(4) N-Acetylmuramic acid alpha-1-phosphate => UDP-N-acetylmuramate. N-Acetylmuramic acid alpha-1-phosphate + UTP <=> UDP-N-acetylmuramate + Diphosphate (R11025, EC 2.7.7.99). Catalysed by N-acetyl-alpha-D-muramate 1-phosphate uridylyltransferase: SPO3871.

UDP-Glc biosynthesis, Glc => UDP-Glc (module M00549, partly present):
(1) alpha-D-Glucose => alpha-D-Glucose 6-phosphate. ATP + alpha-D-Glucose <=> ADP + alpha-D-Glucose 6-phosphate (R01786, EC 2.7.1.2). Catalysed by glucokinase: SPO0864.
(2) alpha-D-Glucose 6-phosphate => D-Glucose 1-phosphate. D-Glucose 1-phosphate <=> alpha-D-Glucose 6-phosphate (R00959, EC 5.4.2.2). Catalysed by phosphomannomutase / phosphoglucomutase: algC (SPO0946).
(3) D-Glucose 1-phosphate => UDP-glucose. Reaction R00289. No gene is listed for this step.

UDP-GalNAcA biosynthesis, UDP-GlcNAc => UDP-GalNAcA (module M01036, partly present):
(1) UDP-N-acetyl-alpha-D-glucosamine => UDP-N-acetyl-2-amino-2-deoxy-D-glucuronate. UDP-N-acetyl-alpha-D-glucosamine + 2 NAD+ + H2O <=> UDP-N-acetyl-2-amino-2-deoxy-D-glucuronate + 2 NADH + 2 H+ (R00421, EC 1.1.1.136). Catalysed by UDP-N-acetyl-D-glucosamine/UDP-N-acetyl-D-galactosamine dehydrogenase: SPO0556.
(2) UDP-N-acetyl-2-amino-2-deoxy-D-glucuronate <=> UDP-N-acetyl-D-galactosaminuronic acid. Reaction R08706. No gene is listed for this step.
(3) From the substrate of step 1: UDP-N-acetyl-alpha-D-glucosamine <=> UDP-N-acetyl-D-galactosamine. Reaction R00418. No gene is listed for this step.
(4) UDP-N-acetyl-D-galactosamine => UDP-N-acetyl-D-galactosaminuronic acid. UDP-N-acetyl-D-galactosamine + 2 NAD+ + H2O <=> UDP-N-acetyl-D-galactosaminuronic acid + 2 NADH + 2 H+ (R06894, EC 1.1.1.-). Catalysed by UDP-N-acetyl-D-glucosamine/UDP-N-acetyl-D-galactosamine dehydrogenase: SPO0556.

Further reactions:
D-Mannose 6-phosphate <=> D-Mannose 1-phosphate (R01818, EC 5.4.2.8). Catalysed by phosphomannomutase / phosphoglucomutase: algC.
UDP-glucose <=> UDP-alpha-D-galactose (R00291, EC 5.1.3.2). Catalysed by UDP-glucose 4-epimerase: SPO0796.
alpha-D-Glucose 6-phosphate <=> D-Fructose 6-phosphate (R13199, EC 5.3.1.9). Catalysed by glucose-6-phosphate isomerase: pgi (SPO2046).
N-Acetyl-D-glucosamine => N-Acetyl-alpha-D-glucosamine 1-phosphate. N-Acetyl-D-glucosamine + ATP <=> N-Acetyl-alpha-D-glucosamine 1-phosphate + ADP (R08968, EC 2.7.1.162, 2.7.1.-). Catalysed by N-acetylmuramate 1-kinase: SPO3870.
D-Fructose => D-Fructose 6-phosphate. ATP + D-Fructose <=> ADP + D-Fructose 6-phosphate (R00760, EC 2.7.1.4). Catalysed by fructokinase: cscK (SPOA0276).

Modules complete in this genome:
UDP-GlcNAc biosynthesis, prokaryotes, Fru-6P => UDP-GlcNAc (M00909)
UDP-MurNAc biosynthesis, Fru-6P => UDP-MurNAc (M00995)
